3-methylbutanol biosynthesis (engineered) in an organism or community that the file does not name
Subsystem of GCA_051201525.1 (dienerlab/2026_strain_course), a genome-scale metabolic model of an organism or community that the file does not name. It holds 28 reactions and 6 genes.

reaction | equation | compartment | EC | gene rule | PMID
Ethanol:NAD+ oxidoreductase | NAD + Ethanol <-> H+ + NADH + Acetaldehyde | cytosol | 1.1.1.1 | CP170812_1_2048 | -
(2R,3S)-3-methylmalate:NAD+ oxidoreductase | NAD + D-erythro-3-Methylmalate -> CO2 + NADH + 2-Oxobutyrate | cytosol | 1.1.1.85 | CP170812_1_821 | -
Glycerol:NAD+ oxidoreductase | NAD + Glycerol <-> H+ + NADH + D-Glyceraldehyde | cytosol | 1.1.1.21 | CP170812_1_2048 or CP170812_1_245 | -
acetyl-CoA:3-methyl-2-oxobutanoate C-acetyltransferase (thioester-hydrolysing, carboxymethyl-forming) | H2O + Acetyl-CoA + 3-Methyl-2-oxobutanoate -> H+ + CoA + 2-Isopropylmalate | cytosol | 2.3.3.13 | CP170812_1_818 | -
2-Isopropylmalate hydro-lyase | 2-Isopropylmalate <-> H2O + 2-Isopropylmaleate | cytosol | 4.2.1.33 | CP170812_1_819 and CP170812_1_820 | -
3-Isopropylmalate hydro-lyase | 3-Isopropylmalate <-> H2O + 2-Isopropylmaleate | cytosol | 4.2.1.33 | CP170812_1_819 and CP170812_1_820 | -
3-isopropylmalate dehydratase | 2-Isopropylmalate <-> 3-Isopropylmalate | cytosol | 4.2.1.33 | CP170812_1_819 and CP170812_1_820 | -
3-Isopropylmalate:NAD+ oxidoreductase | NAD + 3-Isopropylmalate <-> H+ + NADH + 2-isopropyl-3-oxosuccinate | cytosol | 1.1.1.85 | CP170812_1_821 | -
2-Oxo-4-methyl-3-carboxypentanoate decarboxylation | H+ + 2-isopropyl-3-oxosuccinate -> CO2 + 4MOP | cytosol | 1.1.1.85 | - | -
4-Methyl-2-oxopentanoate decarboxylase | H+ + 4MOP -> CO2 + 3-Methylbutanal | cytosol | 4.1.1.72 | - | -
3-Methylbutanol:NAD(P) oxidoreductase | NAD + Isoamyl alcohol <-> H+ + NADH + 3-Methylbutanal | cytosol | 1.1.1.1 | CP170812_1_2048 | -
3-isopropylmalate dehydrogenase | NAD + 3-Isopropylmalate -> CO2 + NADH + 4MOP | cytosol | 1.1.1.85 | CP170812_1_821 | -
Retinol:NAD+ oxidoreductase | NAD + Retinol <-> H+ + NADH + Retinal | cytosol | 1.1.1.1 | CP170812_1_2048 | -
(R)-Mevalonate:NAD+ oxidoreductase | NADH + Mevaldate -> NAD + Mevalonic acid | cytosol | 1.1.1.1 | CP170812_1_2048 | -
Propane-1,3-diol:NAD+ 1-oxidoreductase | H+ + NADH + Propanal <-> NAD + Optal | cytosol | 1.1.1.1 | CP170812_1_2048 | -
Phenylethylalcohol:NAD+ oxidoreductase | NAD + 2-phenylethanol <-> H+ + NADH + alpha-Tolualdehyde | cytosol | 1.1.1.1 | CP170812_1_2048 | -
(3S)-3-Methyl-2-oxopentanoate carboxy-lyase | H+ + 3MOP -> CO2 + 2-Methylbutanal | cytosol | 4.1.1.72 | - | -
4-Hydroxyphenylethanol:NAD+ oxidoreductase | NAD + Tyrosol <-> H+ + NADH + 4-Hydroxyphenylacetaldehyde | cytosol | 1.1.1.1 | CP170812_1_2048 | -
rxn03282 | NAD + 5beta-Cholestane-3alpha,7alpha,26-triol <-> H+ + NADH + 3alpha,7alpha-Dihydroxy-5beta-cholestan-26-al | cytosol | 1.1.1.1 | CP170812_1_2048 | -
3,4-Dihydroxyphenylethyleneglycol:NAD+ oxidoreductase | NAD + 3,4-Dihydroxyphenylethyleneglycol <-> H+ + NADH + 3,4-Dihydroxymandelaldehyde | cytosol | 1.1.1.1 | CP170812_1_2048 | -
1-hydroxymethylnaphthalene:NAD+ oxidoreductase | NAD + 1-Naphthalenemethanol <-> H+ + NADH + 1-Naphthaldehyde | cytosol | 1.1.1.1 | CP170812_1_2048 | -
(2-naphthyl)methanol:NAD+ oxidoreductase | NAD + (2-Naphthyl)methanol <-> H+ + NADH + 2-Naphthaldehyde | cytosol | 1.1.1.1 | CP170812_1_2048 | -
Trichloroethanol:NAD+ oxidoreductase | H+ + NADH + Chloral hydrate -> H2O + NAD + Trichloroethanol | cytosol | 1.1.1.1 | CP170812_1_2048 | -
alcophosphamide:NAD+ oxidoreductase | H+ + NADH + Aldophosphamide <-> NAD + Alcophosphamide | cytosol | 1.1.1.1 | CP170812_1_2048 | -
2-phenyl-1,3-propanediol monocarbamate:NAD+ oxidoreductase | NAD + 2-Phenyl-1,3-propanediol monocarbamate <-> H+ + NADH + 3-Carbamoyl-2-phenylpropionaldehyde | cytosol | 1.1.1.1 | CP170812_1_2048 | -
4-hydroxy-5-phenyltetrahydro-1,3-oxazin-2-one:NAD+ oxidoreductase | NAD + 4-Hydroxy-5-phenyltetrahydro-1,3-oxazin-2-one <-> H+ + NADH + 5-Phenyl-1,3-oxazinane-2,4-dione | cytosol | 1.1.1.1 | CP170812_1_2048 | -
trans-3-Chloro-2-propene-1-ol:NAD+ oxidoreductase | NAD + trans-3-Chloro-2-propene-1-ol <-> H+ + NADH + 3-Chloroallyl aldehyde | cytosol | 1.1.1.1 | CP170812_1_2048 | -
cis-3-Chloro-2-propene-1-ol:NAD+ oxidoreductase | NAD + cis-3-Chloro-2-propene-1-ol <-> H+ + NADH + cis-3-Chloroallyl aldehyde | cytosol | 1.1.1.1 | CP170812_1_2048 | -

Genes: CP170812_1_2048, CP170812_1_821, CP170812_1_245, CP170812_1_818, CP170812_1_819, CP170812_1_820